470565.129 (emmamglass/ProbioticsAndWomensHealth): Toluene degradation
Organism: Prevotella histicola
4 reactions and 3 genes.
The model file names no subsystems; reactions are grouped by the subsystem or pathway that their identifiers have in BiGG, VMH, KEGG or MetaCyc, so a group may be only a fragment of its pathway.
The model names genes by KEGG entries, such as thc:TCCBUS3UF1_17280. These are probably homologs, not this organism's own genes.

1. Dienelactone Hydrolase (rxn16084_c), EC 3.1.1.45
   2-Chloro-5-methyl-cis-dienelactone + H2O <=> 2-Chloro-5-methylmaleylacetate + H+  (cytosol)
   Genes: thc:TCCBUS3UF1_17280 or bra:BRADO0895

2. Dienelactone Hydrolase (rxn16082_c), EC 3.1.1.45
   3-Chloro-2-methylmaleylacetate + H+ => 3-Chloro-2-methyldienelactone + H2O  (cytosol)
   Genes: thc:TCCBUS3UF1_17280 or bra:BRADO0895

3. Toluene,NADPH:oxogen oxidoreductase (2-hydroxylating) (rxn02540_c), EC 1.14.13.7
   Toluol + NADPH + O2 + H+ => o-Cresol + H2O + NADP  (cytosol)
   Genes: psyg:AK825_07395

4. o-Cresol,NADPH:oxogen oxidoreductase (2-hydroxylating) (rxn02577_c), EC 1.14.13.7
   NADPH + O2 + H+ + o-Cresol => H2O + NADP + 3-Methylcatechol  (cytosol)
   Genes: psyg:AK825_07395

Genes: thc:TCCBUS3UF1_17280, bra:BRADO0895, psyg:AK825_07395